Isoquinoline alkaloid biosynthesis in Metallosphaera sedula (strain ATCC 51363 / DSM 5348)
Subsystem of Path2Models BMID000000141490, a genome-scale metabolic model of Metallosphaera sedula (strain ATCC 51363 / DSM 5348). It holds 2 reactions and 4 genes.
The model assigns no subsystems; reactions are grouped by the KEGG pathway of their KEGG reaction, so a group may be only a fragment of its pathway. Arrows are two-way because the pipeline did not curate directions.

reaction | equation | compartment | EC | gene rule | PMID
MNXR32524_i: L-tyrosine:2-oxoglutarate aminotransferase | 2-oxoglutarate + L-tyrosine zwitterion <-> 3-(4-hydroxyphenyl)pyruvate + L-glutamate | intracellular | 2.6.1.1, 2.6.1.5, 2.6.1.57, 2.6.1.9 | MSED_RS08585 [Msed_1684] or hisC [Msed_1942] or MSED_RS11165 [Msed_2182] or MetaCyc_GH1O_2153_MONOMER | -
MNXR14134_i: L-Tyrosine:oxygen oxidoreductase (deaminating) | H(+) + H2O + dioxygen + L-tyrosine zwitterion <-> H(+) + NH4(+) + 3-(4-hydroxyphenyl)pyruvate + hydrogen peroxide | intracellular | 1.4.3.2 | MSED_RS08585 [Msed_1684] or hisC [Msed_1942] or MSED_RS11165 [Msed_2182] | -

Genes: MSED_RS08585, hisC, MSED_RS11165, MetaCyc_GH1O_2153_MONOMER